# Microbial metabolism in diverse environments - Thalassomonas viridans (part 1 of 2)
KEGG pathway tvd01120
Organism: Thalassomonas viridans (Prokaryotes > Bacteria > other Gammaproteobacteria > Thalassomonas)
Genes are placed on KEGG's reference pathway by orthology. The organism may not use every step.
Class: Pathway map

## Pentose phosphate pathway (Pentose phosphate cycle) (module M00004, complete in this genome)
Step 1: beta-D-Glucose 6-phosphate <=> D-Glucono-1,5-lactone 6-phosphate. beta-D-Glucose 6-phosphate + NADP+ <=> D-Glucono-1,5-lactone 6-phosphate + NADPH + H+ (R02736, EC 1.1.1.363, 1.1.1.49). Catalysed by glucose-6-phosphate 1-dehydrogenase: zwf (SG34_016665). Alternatively: beta-D-Glucose 6-phosphate + NAD+ <=> D-Glucono-1,5-lactone 6-phosphate + NADH + H+ (R10907, EC 1.1.1.363). Catalysed by glucose-6-phosphate 1-dehydrogenase: zwf.
Step 2: D-Glucono-1,5-lactone 6-phosphate <=> 6-Phospho-D-gluconate. D-Glucono-1,5-lactone 6-phosphate + H2O <=> 6-Phospho-D-gluconate (R02035, EC 3.1.1.31). Catalysed by 6-phosphogluconolactonase: pgl (SG34_016660).
Step 3: 6-Phospho-D-gluconate <=> D-Ribulose 5-phosphate. 6-Phospho-D-gluconate + NADP+ <=> D-Ribulose 5-phosphate + CO2 + NADPH + H+ (R01528, EC 1.1.1.44). Catalysed by 6-phosphogluconate dehydrogenase: gndA (SG34_016635). Alternatively: 6-Phospho-D-gluconate + NAD+ <=> D-Ribulose 5-phosphate + CO2 + NADH + H+ (R10221, EC 1.1.1.343). Catalysed by 6-phosphogluconate dehydrogenase: gndA.
Step 4: D-Ribulose 5-phosphate <=> D-Xylulose 5-phosphate (R01529, EC 5.1.3.1). Catalysed by ribulose-phosphate 3-epimerase: rpe (SG34_026075).
Step 5: From the product of step 3: D-Ribulose 5-phosphate <=> D-Ribose 5-phosphate. D-Ribose 5-phosphate <=> D-Ribulose 5-phosphate (R01056, EC 5.3.1.6). Catalysed by ribose 5-phosphate isomerase A: rpiA (SG34_021505).
Step 6: D-Ribose 5-phosphate + D-Xylulose 5-phosphate <=> Sedoheptulose 7-phosphate + D-Glyceraldehyde 3-phosphate. Sedoheptulose 7-phosphate + D-Glyceraldehyde 3-phosphate <=> D-Ribose 5-phosphate + D-Xylulose 5-phosphate (R01641, EC 2.2.1.1). Catalysed by transketolase: tkt (SG34_022095), SG34_031395, SG34_031400.
Step 7: Sedoheptulose 7-phosphate + D-Glyceraldehyde 3-phosphate <=> D-Erythrose 4-phosphate + D-Fructose 6-phosphate (R08575, EC 2.2.1.2). Catalysed by transaldolase: tal (SG34_005330).
Step 8: D-Erythrose 4-phosphate + D-Xylulose 5-phosphate <=> D-Fructose 6-phosphate + D-Glyceraldehyde 3-phosphate. D-Fructose 6-phosphate + D-Glyceraldehyde 3-phosphate <=> D-Erythrose 4-phosphate + D-Xylulose 5-phosphate (R01067, EC 2.2.1.1). Catalysed by transketolase: tkt, SG34_031395, SG34_031400.
Step 9: D-Fructose 6-phosphate <=> alpha-D-Glucose 6-phosphate. alpha-D-Glucose 6-phosphate <=> D-Fructose 6-phosphate (R13199, EC 5.3.1.9). Catalysed by glucose-6-phosphate isomerase: pgi (SG34_002360), pgi (SG34_002925), pgi (SG34_010140), pgi (SG34_021480).
Step 10: alpha-D-Glucose 6-phosphate <=> beta-D-Glucose 6-phosphate (R02739, EC 5.1.3.15, 5.3.1.9). Catalysed by glucose-6-phosphate 1-epimerase: SG34_022530; glucose-6-phosphate isomerase: pgi.

## Methylcitrate cycle (module M00982, complete in this genome)
Step 1: Oxaloacetate + Propanoyl-CoA <=> 2-Methylcitrate. 2-Methylcitrate + CoA <=> Propanoyl-CoA + Oxaloacetate + H2O (R00931, EC 2.3.3.5). Catalysed by 2-methylcitrate synthase: prpC (SG34_002805).
Step 2: 2-Methylcitrate <=> 2-Methyl-trans-aconitate. 2-Methylcitrate <=> 2-Methyl-trans-aconitate + H2O (R11263, EC 4.2.1.117). Catalysed by 2-methylcitrate dehydratase (2-methyl-trans-aconitate forming): acnD (SG34_002800).
Step 3: 2-Methyl-trans-aconitate <=> (Z)-But-2-ene-1,2,3-tricarboxylate (R11264, EC 5.3.3.-). Catalysed by 2-methylaconitate isomerase: prpF (SG34_002795).
Step 4: (Z)-But-2-ene-1,2,3-tricarboxylate <=> (2S,3R)-3-Hydroxybutane-1,2,3-tricarboxylate. (2S,3R)-3-Hydroxybutane-1,2,3-tricarboxylate <=> (Z)-But-2-ene-1,2,3-tricarboxylate + H2O (R04425, EC 4.2.1.99). Catalysed by aconitate hydratase 2 / 2-methylisocitrate dehydratase: acnB (SG34_003760).
Step 5: (2S,3R)-3-Hydroxybutane-1,2,3-tricarboxylate <=> Succinate. (2S,3R)-3-Hydroxybutane-1,2,3-tricarboxylate <=> Pyruvate + Succinate (R00409, EC 4.1.3.30). Catalysed by isocitrate/methylisocitrate lyase: SG34_022135; methylisocitrate lyase: prpB (SG34_002810).
Step 6: Succinate <=> Fumarate. Quinone + Succinate <=> Hydroquinone + Fumarate (R02164, EC 1.3.5.1). Catalysed by succinate dehydrogenase flavoprotein subunit: sdhA (SG34_009245); succinate dehydrogenase iron-sulfur subunit: SG34_009250; succinate dehydrogenase cytochrome b subunit: sdhC (SG34_009235); succinate dehydrogenase membrane anchor subunit: sdhD (SG34_009240).
Step 7: Fumarate <=> (S)-Malate. (S)-Malate <=> Fumarate + H2O (R01082, EC 4.2.1.2). Catalysed by fumarate hydratase, class I: SG34_010775; fumarate hydratase, class II: fumC (SG34_010930).
Step 8: (S)-Malate <=> Oxaloacetate. (S)-Malate + NAD+ <=> Oxaloacetate + NADH + H+ (R00342, EC 1.1.1.37). Catalysed by malate dehydrogenase: mdh (SG34_026975).

## Denitrification, nitrate => nitrogen (module M00529, complete in this genome)
Step 1: Nitrate <=> Nitrite. Nitrite + Acceptor + H2O <=> Nitrate + Reduced acceptor (R00798, EC 1.7.99.-). Catalysed by assimilatory nitrate reductase catalytic subunit: SG34_002105; nitrate reductase (cytochrome): napA (SG34_005270); nitrate reductase (cytochrome), electron transfer subunit: SG34_005265.
Alternative to step 1: Nitrate => Nitrite. 2 Ferrocytochrome + Nitrate <=> 2 Ferricytochrome + Nitrite + H2O (R03071, EC 1.9.6.1). Catalysed by nitrate reductase (cytochrome): napA.
Step 2: Nitrite <=> Nitric oxide. Nitric oxide + H2O + Ferricytochrome c <=> Nitrite + Ferrocytochrome c + H+ (R00783, EC 1.7.2.1). Catalysed by nitrite reductase (NO-forming): SG34_005905, nirK (SG34_013925); nitrite reductase (NO-forming) / hydroxylamine reductase: SG34_013515. Alternatively: Nitric oxide + H2O + Oxidized azurin <=> Nitrite + Reduced azurin + H+ (R00785, EC 1.7.2.1). Catalysed by nitrite reductase (NO-forming): SG34_005905, nirK; nitrite reductase (NO-forming) / hydroxylamine reductase: SG34_013515.
Step 3: Nitric oxide <=> Nitrous oxide. 2 Nitric oxide + 2 Ferrocytochrome c + 2 H+ <=> Nitrous oxide + 2 Ferricytochrome c + H2O (R00294, EC 1.7.2.5). Catalysed by nitric oxide reductase subunit C: SG34_013945; nitric oxide reductase subunit B: SG34_013950, SG34_020065.
Step 4: Nitrous oxide <=> Nitrogen. Nitrogen + 2 Ferricytochrome c + H2O <=> Nitrous oxide + 2 Ferrocytochrome c + 2 H+ (R02804, EC 1.7.2.4). Catalysed by nitrous-oxide reductase: SG34_026470.

## Entner-Doudoroff pathway, glucose-6P => glyceraldehyde-3P + pyruvate (module M00008, complete in this genome)
Step 1: beta-D-Glucose 6-phosphate <=> D-Glucono-1,5-lactone 6-phosphate. Reaction R02736 (zwf), as in step 1 of module M00004.
Step 2: D-Glucono-1,5-lactone 6-phosphate <=> 6-Phospho-D-gluconate. Reaction R02035 (pgl), as in step 2 of module M00004.
Step 3: 6-Phospho-D-gluconate <=> 2-Dehydro-3-deoxy-6-phospho-D-gluconate. 6-Phospho-D-gluconate <=> 2-Dehydro-3-deoxy-6-phospho-D-gluconate + H2O (R02036, EC 4.2.1.12). Catalysed by phosphogluconate dehydratase: SG34_016655.
Step 4: 2-Dehydro-3-deoxy-6-phospho-D-gluconate <=> D-Glyceraldehyde 3-phosphate + Pyruvate (R05605, EC 4.1.2.14). Catalysed by 2-dehydro-3-deoxyphosphogluconate aldolase / (4S)-4-hydroxy-2-oxoglutarate aldolase: SG34_016645.

## Assimilatory sulfate reduction, sulfate => H2S (module M00176, complete in this genome)
Step 1: Sulfate <=> Adenylyl sulfate. ATP + Sulfate <=> Diphosphate + Adenylyl sulfate (R00529, EC 2.7.7.4). Catalysed by sulfate adenylyltransferase subunit 1: cysN (SG34_021470); sulfate adenylyltransferase subunit 2: cysD (SG34_021475); sulfate adenylyltransferase: SG34_031285.
Step 2: Adenylyl sulfate <=> 3'-Phosphoadenylyl sulfate. ATP + Adenylyl sulfate <=> ADP + 3'-Phosphoadenylyl sulfate (R00509, EC 2.7.1.25). Catalysed by adenylylsulfate kinase: cysC (SG34_021460), SG34_031290.
Step 3: 3'-Phosphoadenylyl sulfate <=> Sulfite. Thioredoxin + 3'-Phosphoadenylyl sulfate <=> Thioredoxin disulfide + Sulfite + Adenosine 3',5'-bisphosphate (R02021, EC 1.8.4.8). Catalysed by phosphoadenosine phosphosulfate reductase: SG34_025235.
Step 4: Sulfite <=> Hydrogen sulfide. Hydrogen sulfide + 3 NADP+ + 3 H2O <=> Sulfite + 3 NADPH + 3 H+ (R00858, EC 1.8.1.2). Catalysed by sulfite reductase (NADPH) flavoprotein alpha-component: SG34_025245; sulfite reductase (NADPH) hemoprotein beta-component: cysI (SG34_025240).

## Phosphate acetyltransferase-acetate kinase pathway, acetyl-CoA => acetate (module M00579, complete in this genome)
Step 1: Acetyl-CoA <=> Acetyl phosphate. Acetyl-CoA + Orthophosphate <=> CoA + Acetyl phosphate (R00230, EC 2.3.1.8). Catalysed by phosphate acetyltransferase: pta (SG34_012650).
Step 2: Acetyl phosphate <=> Acetate. ATP + Acetate <=> ADP + Acetyl phosphate (R00315, EC 2.7.2.1). Catalysed by acetate kinase: SG34_012655.

## Reductive pentose phosphate cycle (Calvin cycle) (module M00165, partly present)
Step 1: CO2 + D-Ribulose 1,5-bisphosphate <=> 3-Phospho-D-glycerate. Reaction R00024. No gene is listed for this step.
Step 2: 3-Phospho-D-glycerate <=> 3-Phospho-D-glyceroyl phosphate. ATP + 3-Phospho-D-glycerate <=> ADP + 3-Phospho-D-glyceroyl phosphate (R01512, EC 2.7.2.3). Catalysed by phosphoglycerate kinase: SG34_022110.
Step 3: 3-Phospho-D-glyceroyl phosphate <=> D-Glyceraldehyde 3-phosphate. D-Glyceraldehyde 3-phosphate + Orthophosphate + NAD+ <=> 3-Phospho-D-glyceroyl phosphate + NADH + H+ (R01061, EC 1.2.1.12). Catalysed by glyceraldehyde 3-phosphate dehydrogenase (phosphorylating): SG34_016625, gap (SG34_016640).
Step 4: D-Glyceraldehyde 3-phosphate <=> Glycerone phosphate (R01015, EC 5.3.1.1). Catalysed by triosephosphate isomerase (TIM): SG34_017730.
Step 5: D-Glyceraldehyde 3-phosphate + Glycerone phosphate <=> D-Fructose 1,6-bisphosphate. D-Fructose 1,6-bisphosphate <=> Glycerone phosphate + D-Glyceraldehyde 3-phosphate (R01068, EC 4.1.2.13). Catalysed by fructose-bisphosphate aldolase, class I: SG34_022115; fructose-bisphosphate aldolase, class II: SG34_022120.
Step 6: D-Fructose 1,6-bisphosphate <=> D-Fructose 6-phosphate. D-Fructose 1,6-bisphosphate + H2O <=> D-Fructose 6-phosphate + Orthophosphate (R00762, EC 3.1.3.11). Catalysed by fructose-1,6-bisphosphatase I: SG34_025180.
Step 7: D-Fructose 6-phosphate + D-Glyceraldehyde 3-phosphate <=> D-Erythrose 4-phosphate + D-Xylulose 5-phosphate. Reaction R01067 (tkt, SG34_031395, SG34_031400), as in step 8 of module M00004.
Step 8: D-Erythrose 4-phosphate + Glycerone phosphate <=> Sedoheptulose 1,7-bisphosphate. Sedoheptulose 1,7-bisphosphate <=> Glycerone phosphate + D-Erythrose 4-phosphate (R01829, EC 4.1.2.13). Catalysed by fructose-bisphosphate aldolase, class I: SG34_022115; fructose-bisphosphate aldolase, class II: SG34_022120.
Step 9: From the product of step 7: D-Erythrose 4-phosphate + D-Fructose 6-phosphate <=> Sedoheptulose 7-phosphate + D-Glyceraldehyde 3-phosphate. Reaction R08575 (tal), as in step 7 of module M00004.
Step 10: From the product of step 8: Sedoheptulose 1,7-bisphosphate <=> Sedoheptulose 7-phosphate. Reaction R01845. No gene is listed for this step.
Step 11: Sedoheptulose 7-phosphate + D-Glyceraldehyde 3-phosphate <=> D-Ribose 5-phosphate + D-Xylulose 5-phosphate. Reaction R01641 (tkt, SG34_031395, SG34_031400), as in step 6 of module M00004.
Step 12: D-Ribose 5-phosphate <=> D-Ribulose 5-phosphate. Reaction R01056 (rpiA), as in step 5 of module M00004.
Step 13: From the product of step 11: D-Xylulose 5-phosphate <=> D-Ribulose 5-phosphate. Reaction R01529 (rpe), as in step 4 of module M00004.
Step 14: D-Ribulose 5-phosphate <=> D-Ribulose 1,5-bisphosphate. ATP + D-Ribulose 5-phosphate <=> ADP + D-Ribulose 1,5-bisphosphate (R01523, EC 2.7.1.19). Catalysed by phosphoribulokinase: SG34_002050.

## Reductive citrate cycle (Arnon-Buchanan cycle) (module M00173, partly present)
Step 1: Acetyl-CoA <=> Pyruvate. Reaction R01196 or R10866. No gene is listed for this step.
Step 2: Pyruvate <=> Phosphoenolpyruvate. ATP + Pyruvate + H2O <=> AMP + Phosphoenolpyruvate + Orthophosphate (R00199, EC 2.7.9.2). Catalysed by pyruvate, water dikinase: ppsA (SG34_015715).
Step 3: Phosphoenolpyruvate <=> Oxaloacetate. Reaction R00345. No gene is listed for this step.
Step 4: Oxaloacetate <=> (S)-Malate. Reaction R00342 (mdh), as in step 8 of module M00982.
Step 5: (S)-Malate <=> Fumarate. Reaction R01082 (SG34_010775, fumC), as in step 7 of module M00982.
Step 6: Fumarate <=> Succinate. Reaction R02164 (sdhA, SG34_009250, sdhC, sdhD), as in step 6 of module M00982.
Step 7: Succinate <=> Succinyl-CoA. ATP + Succinate + CoA <=> ADP + Orthophosphate + Succinyl-CoA (R00405, EC 6.2.1.5). Catalysed by succinyl-CoA synthetase alpha subunit: sucD (SG34_009270); succinyl-CoA synthetase beta subunit: sucC (SG34_009265).
Step 8: Succinyl-CoA <=> 2-Oxoglutarate. Reaction R01197. No gene is listed for this step.
Step 9: 2-Oxoglutarate <=> Isocitrate. Isocitrate + NADP+ <=> 2-Oxoglutarate + CO2 + NADPH + H+ (R00267, EC 1.1.1.42). Catalysed by isocitrate dehydrogenase: icd (SG34_015530), SG34_015535.
Step 10: Isocitrate <=> cis-Aconitate. Isocitrate <=> cis-Aconitate + H2O (R01900, EC 4.2.1.3). Catalysed by aconitate hydratase 2 / 2-methylisocitrate dehydratase: acnB.
Step 11: cis-Aconitate <=> Citrate. Citrate <=> cis-Aconitate + H2O (R01325, EC 4.2.1.3). Catalysed by aconitate hydratase 2 / 2-methylisocitrate dehydratase: acnB.
Step 12: Citrate <=> (3S)-Citryl-CoA. Reaction R01322. No gene is listed for this step.
Step 13: (3S)-Citryl-CoA <=> Oxaloacetate + Acetyl-CoA. (3S)-Citryl-CoA <=> Acetyl-CoA + Oxaloacetate (R00354, EC 4.1.3.34). Catalysed by citryl-CoA lyase: SG34_018090.

## Formaldehyde assimilation, serine pathway (module M00346, partly present)
Step 1: Glycine <=> L-Serine. 5,10-Methylenetetrahydrofolate + Glycine + H2O <=> Tetrahydrofolate + L-Serine (R00945, EC 2.1.2.1). Catalysed by glycine hydroxymethyltransferase: SG34_005960.
Step 2: L-Serine <=> Hydroxypyruvate. L-Serine + Glyoxylate <=> Hydroxypyruvate + Glycine (R00588, EC 2.6.1.45). Catalysed by alanine-glyoxylate transaminase / serine-glyoxylate transaminase / serine-pyruvate transaminase: SG34_008790.
Step 3: Hydroxypyruvate <=> D-Glycerate. D-Glycerate + NAD+ <=> Hydroxypyruvate + NADH + H+ (R01388, EC 1.1.1.29, 1.1.1.81). Catalysed by glycerate dehydrogenase: SG34_004735; glyoxylate/hydroxypyruvate reductase: SG34_022090.
Step 4: D-Glycerate <=> 2-Phospho-D-glycerate. Reaction R08572. No gene is listed for this step.
Step 5: 2-Phospho-D-glycerate <=> Phosphoenolpyruvate. 2-Phospho-D-glycerate <=> Phosphoenolpyruvate + H2O (R00658, EC 4.2.1.11). Catalysed by enolase 1/2/3: eno (SG34_005545).
Step 6: Phosphoenolpyruvate <=> Oxaloacetate. Reaction R00345. No gene is listed for this step.
Step 7: Oxaloacetate <=> (S)-Malate. Reaction R00342 (mdh), as in step 8 of module M00982.
Step 8: (S)-Malate <=> L-Malyl-CoA. Reaction R01256. No gene is listed for this step.
Step 9: L-Malyl-CoA <=> Glyoxylate. Reaction R00473. No gene is listed for this step.
Step 10: Glyoxylate <=> Glycine. Reaction R00588 (SG34_008790), as in step 2 of module M00346.

## Ectoine biosynthesis, aspartate => ectoine (module M00033, partly present)
Step 1: L-Aspartate <=> 4-Phospho-L-aspartate. ATP + L-Aspartate <=> ADP + 4-Phospho-L-aspartate (R00480, EC 2.7.2.4). Catalysed by aspartate kinase: lysC (SG34_016085), SG34_024325, SG34_029145; bifunctional aspartokinase / homoserine dehydrogenase 1: thrA (SG34_004685); bifunctional aspartokinase / homoserine dehydrogenase 2: metL (SG34_026180).
Step 2: 4-Phospho-L-aspartate <=> L-Aspartate 4-semialdehyde. L-Aspartate 4-semialdehyde + Orthophosphate + NADP+ <=> 4-Phospho-L-aspartate + NADPH + H+ (R02291, EC 1.2.1.11). Catalysed by aspartate-semialdehyde dehydrogenase: SG34_019615.
Step 3: L-Aspartate 4-semialdehyde <=> L-2,4-Diaminobutanoate. L-Glutamate + L-Aspartate 4-semialdehyde <=> 2-Oxoglutarate + L-2,4-Diaminobutanoate (R06977, EC 2.6.1.76). Catalysed by diaminobutyrate-2-oxoglutarate transaminase: SG34_029150.
Step 4: L-2,4-Diaminobutanoate <=> N(gamma)-Acetyldiaminobutyrate. Reaction R06978. No gene is listed for this step.
Step 5: N(gamma)-Acetyldiaminobutyrate <=> Ectoine. Reaction R06979. No gene is listed for this step.

## Dimethylsulfoniopropionate (DMSP) degradation, cleavage pathway, DMSP => acetyl-CoA (module M00991, partly present)
Step 1: S,S-Dimethyl-beta-propiothetin <=> Dimethyl sulfide + 3-Hydroxypropanoate. Reaction R13452. No gene is listed for this step.
Step 2: 3-Hydroxypropanoate <=> 3-Oxopropanoate (R13457). Catalysed by 3-hydroxypropionate dehydrogenase: SG34_002790.
Step 3: 3-Oxopropanoate <=> Acetyl-CoA. 3-Oxopropanoate + CoA + NAD+ <=> Acetyl-CoA + CO2 + NADH + H+ (R00705, EC 1.2.1.18, 1.2.1.27). Catalysed by malonate-semialdehyde dehydrogenase (acetylating) / methylmalonate-semialdehyde dehydrogenase: SG34_007980. Alternatively: 3-Oxopropanoate + CoA + NADP+ <=> Acetyl-CoA + CO2 + NADPH + H+ (R00706, EC 1.2.1.18). Catalysed by malonate-semialdehyde dehydrogenase (acetylating) / methylmalonate-semialdehyde dehydrogenase: SG34_007980.

## Further reactions
Acetyl-CoA <=> Malonyl-CoA. ATP + Acetyl-CoA + HCO3- <=> ADP + Orthophosphate + Malonyl-CoA (R00742, EC 6.4.1.2). Catalysed by acetyl-CoA carboxylase, biotin carboxylase subunit: accC (SG34_025055); acetyl-CoA carboxylase carboxyl transferase subunit alpha: accA (SG34_008620); acetyl-CoA carboxylase carboxyl transferase subunit beta: SG34_019600; acetyl-CoA carboxylase biotin carboxyl carrier protein: SG34_025050.
3-Hydroxypropionyl-CoA <=> Propenoyl-CoA. 3-Hydroxypropionyl-CoA <=> Propenoyl-CoA + H2O (R03045, EC 4.2.1.17). Catalysed by 3-hydroxyacyl-CoA dehydrogenase / enoyl-CoA hydratase / 3-hydroxybutyryl-CoA epimerase: SG34_020085, fadJ (SG34_021385); 3-hydroxyacyl-CoA dehydrogenase / enoyl-CoA hydratase / 3-hydroxybutyryl-CoA epimerase / enoyl-CoA isomerase: fadB (SG34_025200).
Crotonoyl-CoA <=> (S)-3-Hydroxybutanoyl-CoA. (S)-3-Hydroxybutanoyl-CoA <=> Crotonoyl-CoA + H2O (R03026, EC 4.2.1.17). Catalysed by 3-hydroxyacyl-CoA dehydrogenase / enoyl-CoA hydratase / 3-hydroxybutyryl-CoA epimerase: SG34_020085, fadJ; 3-hydroxyacyl-CoA dehydrogenase / enoyl-CoA hydratase / 3-hydroxybutyryl-CoA epimerase / enoyl-CoA isomerase: fadB.
(S)-3-Hydroxybutanoyl-CoA <=> Acetoacetyl-CoA. (S)-3-Hydroxybutanoyl-CoA + NAD+ <=> Acetoacetyl-CoA + NADH + H+ (R01975, EC 1.1.1.35). Catalysed by 3-hydroxyacyl-CoA dehydrogenase / enoyl-CoA hydratase / 3-hydroxybutyryl-CoA epimerase: SG34_020085, fadJ; 3-hydroxyacyl-CoA dehydrogenase / enoyl-CoA hydratase / 3-hydroxybutyryl-CoA epimerase / enoyl-CoA isomerase: fadB.
Acetoacetyl-CoA <=> Acetyl-CoA. 2 Acetyl-CoA <=> CoA + Acetoacetyl-CoA (R00238, EC 2.3.1.16, 2.3.1.9). Catalysed by acetyl-CoA C-acetyltransferase: SG34_011690, SG34_020090; acetyl-CoA acyltransferase: fadI (SG34_021390), fadA (SG34_025195).
2-Hydroxymuconate semialdehyde <=> 2-Hydroxymuconate. 2-Hydroxymuconate semialdehyde + NAD+ + H2O <=> 2-Hydroxymuconate + NADH + H+ (R02762, EC 1.2.1.85). Catalysed by aminomuconate-semialdehyde/2-hydroxymuconate-6-semialdehyde dehydrogenase: SG34_018580.
2-Hydroxymuconate <=> gamma-Oxalocrotonate (R03966, EC 5.3.2.6). Catalysed by 4-oxalocrotonate tautomerase: SG34_003885.
2-Hydroxy-5-methyl-cis,cis-muconic semialdehyde <=> 2-Hydroxy-5-methyl-cis,cis-muconate. 2-Hydroxy-5-methyl-cis,cis-muconic semialdehyde + NAD+ + H2O <=> 2-Hydroxy-5-methyl-cis,cis-muconate + NADH + H+ (R05353, EC 1.2.1.85). Catalysed by aminomuconate-semialdehyde/2-hydroxymuconate-6-semialdehyde dehydrogenase: SG34_018580.
2-Hydroxy-5-methyl-cis,cis-muconate <=> 2-Oxo-5-methyl-cis-muconate (R05389, EC 5.3.2.6). Catalysed by 4-oxalocrotonate tautomerase: SG34_003885.
Acetoacetyl-CoA <=> (R)-3-Hydroxybutanoyl-CoA. (R)-3-Hydroxybutanoyl-CoA + NADP+ <=> Acetoacetyl-CoA + NADPH + H+ (R01977, EC 1.1.1.36). Catalysed by acetoacetyl-CoA reductase: phbB (SG34_009780).
Oxaloacetate + Acetyl-CoA <=> Citrate. Citrate + CoA <=> Acetyl-CoA + H2O + Oxaloacetate (R00351, EC 2.3.3.1, 2.3.3.5). Catalysed by citrate synthase: SG34_009230; 2-methylcitrate synthase: prpC.
Isocitrate <=> Oxalosuccinate. Isocitrate + NADP+ <=> Oxalosuccinate + NADPH + H+ (R01899, EC 1.1.1.42). Catalysed by isocitrate dehydrogenase: icd, SG34_015535.
Oxalosuccinate <=> 2-Oxoglutarate. Oxalosuccinate <=> 2-Oxoglutarate + CO2 (R00268, EC 1.1.1.42). Catalysed by isocitrate dehydrogenase: icd, SG34_015535.
2-Oxoglutarate <=> L-Glutamate. L-Glutamate + NADP+ + H2O <=> 2-Oxoglutarate + Ammonia + NADPH + H+ (R00248, EC 1.4.1.13, 1.4.1.4). Catalysed by glutamate dehydrogenase (NADP+): SG34_019900; glutamate synthase (NADPH) large chain: gltB (SG34_027275); glutamate synthase (NADPH) small chain: SG34_027280.
5-Oxopentanoate <=> Glutarate. 5-Oxopentanoate + NAD+ + H2O <=> Glutarate + NADH + H+ (R02401, EC 1.2.1.20). Catalysed by succinate-semialdehyde dehydrogenase / glutarate-semialdehyde dehydrogenase: SG34_005865.
Glutarate <=> Glutaryl-CoA. Glutarate + Succinyl-CoA <=> Glutaryl-CoA + Succinate (R13035, EC 2.8.3.-). Catalysed by glutaryl-CoA transferase: SG34_014480.
Glutaryl-CoA <=> Crotonoyl-CoA. Glutaryl-CoA + Electron-transferring flavoprotein <=> Crotonoyl-CoA + Reduced electron-transferring flavoprotein + CO2 (R02488, EC 1.3.8.6). Catalysed by glutaryl-CoA dehydrogenase: SG34_003410.
L-Lysine <=> D-Lysine (R00460, EC 5.1.1.10). Catalysed by amino-acid racemase: SG34_005160.
L-2-Aminoadipate 6-semialdehyde <=> L-2-Aminoadipate (R13037). Catalysed by L-aminoadipate-semialdehyde dehydrogenase: SG34_033505.
(R)-2-Hydroxyglutarate <=> 2-Oxoglutarate (R13036, EC 1.1.-.-). Catalysed by (R)-2-hydroxyglutarate dehydrogenase: SG34_015710.
5-Carboxy-2-pentenoyl-CoA <=> (3S)-3-Hydroxyadipyl-CoA. 5-Carboxy-2-pentenoyl-CoA + H2O <=> (3S)-3-Hydroxyadipyl-CoA (R06942, EC 4.2.1.17). Catalysed by 3-hydroxyacyl-CoA dehydrogenase / enoyl-CoA hydratase / 3-hydroxybutyryl-CoA epimerase: SG34_020085, fadJ; 3-hydroxyacyl-CoA dehydrogenase / enoyl-CoA hydratase / 3-hydroxybutyryl-CoA epimerase / enoyl-CoA isomerase: fadB.
(3S)-3-Hydroxyadipyl-CoA <=> 3-Oxoadipyl-CoA. (3S)-3-Hydroxyadipyl-CoA + NAD+ <=> 3-Oxoadipyl-CoA + NADH + H+ (R06941, EC 1.1.1.35). Catalysed by 3-hydroxyacyl-CoA dehydrogenase / enoyl-CoA hydratase / 3-hydroxybutyryl-CoA epimerase: SG34_020085, fadJ; 3-hydroxyacyl-CoA dehydrogenase / enoyl-CoA hydratase / 3-hydroxybutyryl-CoA epimerase / enoyl-CoA isomerase: fadB.
3-Oxoadipyl-CoA <=> Succinyl-CoA. Succinyl-CoA + Acetyl-CoA <=> CoA + 3-Oxoadipyl-CoA (R00829, EC 2.3.1.16). Catalysed by acetyl-CoA acyltransferase: fadI, fadA.
Acetate <=> Acetyl-CoA. ATP + Acetate + CoA <=> AMP + Diphosphate + Acetyl-CoA (R00235, EC 6.2.1.1). Catalysed by acetyl-CoA synthetase: acs (SG34_006200), acs (SG34_026645).
10-Formyltetrahydrofolate <=> 5,10-Methenyltetrahydrofolate. 5,10-Methenyltetrahydrofolate + H2O <=> 10-Formyltetrahydrofolate + H+ (R01655, EC 3.5.4.9). Catalysed by methylenetetrahydrofolate dehydrogenase (NADP+) / methenyltetrahydrofolate cyclohydrolase: folD (SG34_002390), folD (SG34_019545).
5,10-Methenyltetrahydrofolate <=> 5,10-Methylenetetrahydrofolate. 5,10-Methylenetetrahydrofolate + NADP+ <=> 5,10-Methenyltetrahydrofolate + NADPH (R01220, EC 1.5.1.5). Catalysed by methylenetetrahydrofolate dehydrogenase (NADP+) / methenyltetrahydrofolate cyclohydrolase: folD.
5,10-Methylenetetrahydrofolate <=> 5-Methyltetrahydrofolate. 5-Methyltetrahydrofolate + NAD+ <=> 5,10-Methylenetetrahydrofolate + NADH + H+ (R07168, EC 1.5.1.54). Catalysed by methylenetetrahydrofolate reductase (NADH): metF (SG34_026175).
(2R)-3-Sulfolactate <=> 3-Sulfopyruvate. (2R)-3-Sulfolactate + NAD+ <=> 3-Sulfopyruvate + NADH + H+ (R07136, EC 1.1.1.37). Catalysed by malate dehydrogenase: mdh.
5-Carboxymethyl-2-hydroxymuconate <=> 5-Carboxy-2-oxohept-3-enedioate (R04379, EC 5.3.3.10). Catalysed by 5-carboxymethyl-2-hydroxymuconate isomerase: SG34_023695.
D-Fructose 6-phosphate <=> D-Fructose 1,6-bisphosphate. ATP + D-Fructose 6-phosphate <=> ADP + D-Fructose 1,6-bisphosphate (R00756, EC 2.7.1.11). Catalysed by 6-phosphofructokinase 1: SG34_016700.
Oxaloacetate <=> Phosphoenolpyruvate. ATP + Oxaloacetate <=> ADP + Phosphoenolpyruvate + CO2 (R00341, EC 4.1.1.49). Catalysed by phosphoenolpyruvate carboxykinase (ATP): pckA (SG34_001360).
(S)-Malate <=> Pyruvate + CO2. (S)-Malate + NADP+ <=> Pyruvate + CO2 + NADPH + H+ (R00216, EC 1.1.1.40). Catalysed by malate dehydrogenase (oxaloacetate-decarboxylating)(NADP+): SG34_026365.
3-(Methylthio)propanoyl-CoA <=> 3-(Methylthio)acryloyl-CoA. 3-(Methylthio)propanoyl-CoA + Acceptor <=> 3-(Methylthio)acryloyl-CoA + Reduced acceptor (R11130, EC 1.3.99.41). Catalysed by 3-(methylsulfanyl)propanoyl-CoA dehydrogenase: SG34_006485, SG34_010915, SG34_026865.
Nitrite <=> Ammonia. Ammonia + 3 NAD+ + 2 H2O <=> Nitrite + 3 NADH + 3 H+ (R00787, EC 1.7.1.15). Catalysed by nitrite reductase (NADH) large subunit: nirB (SG34_002115); nitrite reductase (NADH) small subunit: nirD (SG34_002110).
Thiosulfate <=> Sulfate. Thiosulfate + 5 H2O + 8 Ferricytochrome c <=> 2 Sulfate + 8 Ferrocytochrome c + 10 H+ (R10151). Catalysed by sulfane dehydrogenase subunit SoxC: soxC (SG34_033530); S-disulfanyl-L-cysteine oxidoreductase SoxD: SG34_033535.
Hydrogen sulfide <=> Sulfur. Hydrogen sulfide + 2 Ferricytochrome c <=> Sulfur + 2 Ferrocytochrome c + 2 H+ (R09499, EC 1.8.2.3). Catalysed by cytochrome subunit of sulfide dehydrogenase: SG34_020050.
Acetaldehyde <=> Acetate. Acetaldehyde + NADP+ + H2O <=> Acetate + NADPH + H+ (R00711, EC 1.2.1.-). Catalysed by aldehyde dehydrogenase: SG34_017390.
Glycolate <=> Glyoxylate. Glycolate + NADP+ <=> Glyoxylate + NADPH + H+ (R00465, EC 1.1.1.79). Catalysed by glyoxylate/hydroxypyruvate reductase: SG34_022090.
Glycolate <=> Glyoxylate. Glycolate + NAD+ <=> Glyoxylate + NADH + H+ (R00717, EC 1.1.1.29). Catalysed by glycerate dehydrogenase: SG34_004735.
Fumarate + Acetoacetate <=> 4-Fumarylacetoacetate. Acetoacetate + Fumarate <=> 4-Fumarylacetoacetate + H2O (R01364, EC 3.7.1.2). Catalysed by fumarylacetoacetate (FAA) hydrolase: SG34_008950.
(S)-Malate <=> Glyoxylate. (S)-Malate + CoA <=> Acetyl-CoA + H2O + Glyoxylate (R00472, EC 2.3.3.9). Catalysed by malate synthase: SG34_017065, SG34_022155.
Pyruvate <=> Phosphoenolpyruvate. ATP + Pyruvate <=> ADP + Phosphoenolpyruvate (R00200, EC 2.7.1.40). Catalysed by pyruvate kinase: pyk (SG34_016675), SG34_031280.
Phosphonoacetaldehyde <=> Acetaldehyde. Phosphonoacetaldehyde + H2O <=> Acetaldehyde + Orthophosphate (R00747, EC 3.11.1.1). Catalysed by phosphonoacetaldehyde hydrolase: SG34_001530, SG34_031465.
